A KEGG organism pathway
Organism: Sphingobacterium sp. R2 (Prokaryotes > Bacteria > Bacteroidota > Sphingobacterium)
The steps and any description are KEGG's general ones. This genome's genes are matched to them by orthology.
Only part of this genome's gene assignments is listed here.

Reactions:
* Pyruvate + Thiamin diphosphate => 2-(alpha-Hydroxyethyl)thiamine diphosphate. Pyruvate + Thiamin diphosphate <=> 2-(alpha-Hydroxyethyl)thiamine diphosphate + CO2 (R00014, EC 1.2.4.1). Catalysed by pyruvate dehydrogenase E1 component subunit alpha: pdhA (VXM68_07575).
* 2-(alpha-Hydroxyethyl)thiamine diphosphate + Enzyme N6-(lipoyl)lysine <=> [Dihydrolipoyllysine-residue acetyltransferase] S-acetyldihydrolipoyllysine + Thiamin diphosphate (R03270, EC 1.2.4.1). Catalysed by pyruvate dehydrogenase E1 component subunit alpha: pdhA.
* [Dihydrolipoyllysine-residue acetyltransferase] S-acetyldihydrolipoyllysine <=> Acetyl-CoA + Enzyme N6-(dihydrolipoyl)lysine. Acetyl-CoA + Enzyme N6-(dihydrolipoyl)lysine <=> CoA + [Dihydrolipoyllysine-residue acetyltransferase] S-acetyldihydrolipoyllysine (R02569, EC 2.3.1.12). Catalysed by pyruvate dehydrogenase E2 component (dihydrolipoyllysine-residue acetyltransferase): VXM68_07580.
* Enzyme N6-(dihydrolipoyl)lysine <=> Enzyme N6-(lipoyl)lysine. Enzyme N6-(dihydrolipoyl)lysine + NAD+ <=> Enzyme N6-(lipoyl)lysine + NADH + H+ (R07618, EC 1.8.1.4). Catalysed by dihydrolipoyl dehydrogenase: lpdA (VXM68_09025), lpdA (VXM68_09040).
* Phosphoenolpyruvate => Pyruvate. ATP + Pyruvate <=> ADP + Phosphoenolpyruvate (R00200, EC 2.7.1.40). Catalysed by pyruvate kinase: pyk (VXM68_07545).
* Acetate <=> Acetyl adenylate. ATP + Acetate <=> Diphosphate + Acetyl adenylate (R00316, EC 6.2.1.1). Catalysed by acetyl-CoA synthetase: acs (VXM68_02320).
* Acetyl adenylate <=> Acetyl-CoA. Acetyl adenylate + CoA <=> AMP + Acetyl-CoA (R00236, EC 6.2.1.1). Catalysed by acetyl-CoA synthetase: acs.
* Acetyl-CoA => Malonyl-CoA. ATP + Acetyl-CoA + HCO3- <=> ADP + Orthophosphate + Malonyl-CoA (R00742, EC 6.4.1.2). Catalysed by acetyl-CoA carboxylase, biotin carboxylase subunit: accC (VXM68_09370); acetyl-CoA carboxylase carboxyl transferase subunit beta: accD (VXM68_08850); acetyl-CoA carboxylase biotin carboxyl carrier protein: accB (VXM68_09375).
* Oxaloacetate <=> Phosphoenolpyruvate. ATP + Oxaloacetate <=> ADP + Phosphoenolpyruvate + CO2 (R00341, EC 4.1.1.49). Catalysed by phosphoenolpyruvate carboxykinase (ATP): pckA (VXM68_17425).
* Phosphoenolpyruvate => Pyruvate. Nucleoside triphosphate + Pyruvate <=> NDP + Phosphoenolpyruvate (R02320, EC 2.7.1.40). Catalysed by pyruvate kinase: pyk.
* (S)-Malate <=> Fumarate. (S)-Malate <=> Fumarate + H2O (R01082, EC 4.2.1.2). Catalysed by fumarate hydratase, class II: fumC (VXM68_03265).
* Acetaldehyde <=> Acetate. Acetaldehyde + NADP+ + H2O <=> Acetate + NADPH + H+ (R00711, EC 1.2.1.-). Catalysed by aldehyde dehydrogenase: VXM68_01860.
* Methylglyoxal => (R)-Lactate. (R)-Lactate <=> Methylglyoxal + H2O (R09796, EC 4.2.1.130). Catalysed by D-lactate dehydratase / protein deglycase: VXM68_18585.

The pathway described above: Pyruvate metabolism - Sphingobacterium sp. R2
KEGG pathway sprz00620
Class: Metabolism > Carbohydrate metabolism
